blankName (bsc-life/mteapy): Blood group biosynthesis
Organism: Homo sapiens
49 reactions and 16 genes.

1. MAR08275, EC 2.4.1.206
   LacCer pool + UDP-N-acetylglucosamine → H+ + lc3Cer + UDP  (Golgi apparatus)
   Genes: B3GNT5

2. MAR08276, EC 2.4.1.-
   lc3Cer + UDP-galactose → H+ + lc4Cer + UDP  (Golgi apparatus)
   Genes: B3GALT5

3. MAR08262, EC 2.4.1.69
   GDP-L-fucose + lc4Cer → GDP + H+ + type I H glycolipid  (Golgi apparatus)
   Genes: FUT1 or FUT2

4. MAR08263
   type I H glycolipid + UDP-N-acetyl-D-galactosamine → H+ + type I A glycolipid + UDP  (Golgi apparatus)
   Genes: ABO

5. MAR08264, EC 2.4.1.65
   GDP-L-fucose + type I A glycolipid → fucacgalfucgalacglcgalgluside heparan sulfate + GDP + H+  (Golgi apparatus)
   Genes: FUT5 or FUT6 or FUT3

6. MAR08267, EC 2.4.1.40
   type I H glycolipid + UDP-galactose → H+ + type I B glycolipid + UDP  (Golgi apparatus)
   Genes: ABO

7. MAR08268, EC 2.4.1.65
   GDP-L-fucose + type I B glycolipid → fucgalfucgalacglcgalgluside heparan sulfate + GDP + H+  (Golgi apparatus)
   Genes: FUT5 or FUT6 or FUT3

8. MAR08271, EC 2.4.1.65
   GDP-L-fucose + type I H glycolipid → GDP + glycolipid + H+  (Golgi apparatus)
   Genes: FUT5 or FUT6 or FUT3

9. Fucosyltransferase 3 (Galactoside 3 (4)-L-Fucosyltransferase, Lewis Blood Group Included) 1, EC 2.4.1.65
   GDP-L-fucose + type I H glycolipid → GDP + H+ + Leb Glycolipid  (Golgi apparatus)
   Genes: FUT3
   Evidence: PMID 12424536, 12493760, 1977660

10. MAR08318, EC 2.4.99.6
   CMP-N-acetylneuraminate + lc4Cer → acngalacglcgalgluside heparan sulfate + CMP + H+  (Golgi apparatus)
   Genes: ST3GAL4 or ST3GAL3

11. MAR08319
   acngalacglcgalgluside heparan sulfate + GDP-L-fucose → GDP + H+ + IV3Neu5Ac,III4Fuc-Lc4Cer  (Golgi apparatus)
   Genes: FUT3

12. MAR08277, EC 2.4.1.-
   lc3Cer + UDP-galactose → H+ + lactoneotetraosylceramide + UDP  (Golgi apparatus)
   Genes: B3GNT3

13. MAR08278, EC 2.4.1.-
   lactoneotetraosylceramide + UDP-N-acetylglucosamine → H+ + nLc5Cer + UDP  (Golgi apparatus)
   Genes: B3GNT2

14. MAR08279, EC 2.4.1.-
   nLc5Cer [Golgi apparatus] + UDP-galactose [Golgi apparatus] → H+ [Golgi apparatus] + nLc6Cer [cytosol] + UDP [Golgi apparatus]
   Genes: B3GNT3

15. UDP-GlcNac:Betagal Beta-1, 3-N-Acetylglucosaminyltransferase 3, Golgi Apparatus
   nLc5Cer + UDP-galactose → H+ + nLc6Cer + UDP  (Golgi apparatus)
   Genes: B3GNT3
   Evidence: PMID 10072769

16. MAR08291, EC 2.4.1.69
   GDP-L-fucose + nLc6Cer → GDP + H+ + VI2Fuc-nLc6  (Golgi apparatus)
   Genes: FUT1 or FUT2

17. MAR08292, EC 2.4.1.40
   UDP-N-acetyl-D-galactosamine + VI2Fuc-nLc6 → acgalfucgalacglcgal14acglcgalgluside heparan sulfate + H+ + UDP  (Golgi apparatus)
   Genes: ABO

18. MAR08293, EC 2.4.1.-
   acgalfucgalacglcgal14acglcgalgluside heparan sulfate + UDP-galactose → galacgalfucgalacglcgal14acglcgalgluside heparan sulfate + H+ + UDP  (Golgi apparatus)
   Genes: B3GNT3

19. MAR08294, EC 2.4.1.69
   galacgalfucgalacglcgal14acglcgalgluside heparan sulfate + GDP-L-fucose → fucgalacgalfucgalacglcgal14acglcgalgluside heparan sulfate + GDP + H+  (Golgi apparatus)
   Genes: FUT1 or FUT2

20. MAR08295, EC 2.4.1.40
   fucgalacgalfucgalacglcgal14acglcgalgluside heparan sulfate + UDP-N-acetyl-D-galactosamine → H+ + type IIIAb + UDP  (Golgi apparatus)
   Genes: ABO

21. MAR08298, EC 2.4.1.40
   UDP-galactose + VI2Fuc-nLc6 → galfucgalacglcgal14acglcgalgluside heparan sulfate + H+ + UDP  (Golgi apparatus)
   Genes: ABO

22. MAR08330, EC 2.4.1.-
   GDP-L-fucose + VI2Fuc-nLc6 → fucfucgalacglcgal14acglcgalgluside heparan sulfate + GDP + H+  (Golgi apparatus)
   Genes: FUT9

23. MAR08331, EC 2.4.1.-
   fucfucgalacglcgal14acglcgalgluside heparan sulfate + GDP-L-fucose → fucfucfucgalacglcgal14acglcgalgluside heparan sulfate + GDP + H+  (Golgi apparatus)
   Genes: FUT9

24. MAR08305
   nLc6Cer + UDP-N-acetylglucosamine → H+ + nLc7Cer + UDP  (Golgi apparatus)
   Genes: B3GNT2

25. MAR08306, EC 2.4.1.-
   nLc7Cer + UDP-galactose → H+ + nLc8Cer + UDP  (Golgi apparatus)
   Genes: B3GNT3

26. MAR08307, EC 2.4.1.-
   GDP-L-fucose + nLc8Cer → fucgalacglc13galacglcgal14acglcgalgluside heparan sulfate + GDP + H+  (Golgi apparatus)
   Genes: FUT9

27. MAR08308, EC 2.4.1.-
   fucgalacglc13galacglcgal14acglcgalgluside heparan sulfate + GDP-L-fucose → fucfucgalacglc13galacglcgal14acglcgalgluside heparan sulfate + GDP + H+  (Golgi apparatus)
   Genes: FUT9

28. MAR08309, EC 2.4.1.-
   fucfucgalacglc13galacglcgal14acglcgalgluside heparan sulfate + GDP-L-fucose → fucfucfucgalacglc13galacglcgal14acglcgalgluside heparan sulfate + GDP + H+  (Golgi apparatus)
   Genes: FUT9

29. MAR08316, EC 2.4.1.150
   nLc6Cer + UDP-N-acetylglucosamine → G00077 + H+ + UDP  (Golgi apparatus)
   Genes: GCNT2

30. MAR08317, EC 2.4.1.-
   G00077 [Golgi apparatus] + UDP-galactose [Golgi apparatus] → H+ [cytosol] + iso-nLc8Cer [cytosol] + UDP [Golgi apparatus]
   Genes: B3GNT3

31. UDP-GlcNac:Betagal Beta-1, 3-N-Acetylglucosaminyltransferase 3, Golgi Apparatus
   G00077 + UDP-galactose → H+ + UDP + I-Antigen  (Golgi apparatus)
   Genes: B3GNT3
   Evidence: PMID 10072769

32. Galactoside 2-Alpha-L-Fucosyltransferase 1, EC 2.4.1.69
   2 GDP-L-fucose + I-Antigen → fucfucgalacglcgalacglcgal14acglcgalgluside heparan sulfate + 2 GDP + 2 H+  (Golgi apparatus)
   Genes: FUT1
   Evidence: PMID 2118655

33. MAR08302, EC 2.4.1.40
   fucfucgalacglcgalacglcgal14acglcgalgluside heparan sulfate + 2 UDP-galactose → galgalfucfucgalacglcgalacglcgal14acglcgalgluside heparan sulfate + 2 H+ + 2 UDP  (Golgi apparatus)
   Genes: ABO

34. MAR08332, EC 2.4.1.-
   GDP-L-fucose + nLc6Cer → GDP + H+ + V3Fuc-nLc6Cer  (Golgi apparatus)
   Genes: FUT9

35. MAR08333, EC 2.4.1.-
   GDP-L-fucose + V3Fuc-nLc6Cer → fucfuc132galacglcgal14acglcgalgluside heparan sulfate + GDP + H+  (Golgi apparatus)
   Genes: FUT9

36. MAR08334, EC 2.4.1.-
   GDP-L-fucose + nLc6Cer → GDP + H+ + III3Fuc-nLc6Cer  (Golgi apparatus)
   Genes: FUT9

37. MAR08337, EC 2.4.99.10
   CMP-N-acetylneuraminate + nLc6Cer → CMP + H+ + VI3NeuAc-nLc6Cer  (Golgi apparatus)
   Genes: ST3GAL6

38. MAR08280, EC 2.4.1.69
   GDP-L-fucose + lactoneotetraosylceramide → GDP + H+ + type II H glycolipid  (Golgi apparatus)
   Genes: FUT1 or FUT2

39. MAR08281, EC 2.4.1.40
   type II H glycolipid + UDP-galactose → galfuc12gal14acglcgalgluside heparan sulfate + H+ + UDP  (Golgi apparatus)
   Genes: ABO

40. MAR08284, EC 2.4.1.40
   type II H glycolipid + UDP-N-acetyl-D-galactosamine → acgalfuc12gal14acglcgalgluside heparan sulfate + H+ + UDP  (Golgi apparatus)
   Genes: ABO

41. MAR08285, EC 2.4.1.-
   acgalfuc12gal14acglcgalgluside heparan sulfate + UDP-galactose → galacgalfuc12gal14acglcgalgluside heparan sulfate + H+ + UDP  (Golgi apparatus)
   Genes: B3GNT3

42. MAR08286, EC 2.4.1.69
   galacgalfuc12gal14acglcgalgluside heparan sulfate + GDP-L-fucose → GDP + H+ + type III H glycolipid  (Golgi apparatus)
   Genes: FUT1 or FUT2

43. MAR08288, EC 2.4.1.40
   type III H glycolipid + UDP-N-acetyl-D-galactosamine → H+ + type III A glycolipid + UDP  (Golgi apparatus)
   Genes: ABO

44. MAR08287, EC 2.4.1.-
   GDP-L-fucose + type II H glycolipid → GDP + glycolipid + H+  (Golgi apparatus)
   Genes: FUT9

45. Alpha- (1, 3)-Fucosyltransferase, EC 2.4.1.152
   GDP-L-fucose + type II H glycolipid → GDP + H+ + Ley Glycolipid  (Golgi apparatus)
   Genes: FUT9
   Evidence: PMID 10386598

46. MAR08322, EC 2.4.1.-
   GDP-L-fucose + lactoneotetraosylceramide → GDP + H+ + lacto-N-fucopentaosyl-III-ceramide  (Golgi apparatus)
   Genes: FUT9

47. MAR08325, EC 2.4.99.10
   CMP-N-acetylneuraminate + lactoneotetraosylceramide → CMP + H+ + sialyl-3-paragloboside  (Golgi apparatus)
   Genes: ST3GAL6

48. MAR08326, EC 2.4.1.-
   GDP-L-fucose + sialyl-3-paragloboside → GDP + H+ + IV3NeuAc,III3Fuc-nLc4Cer  (Golgi apparatus)
   Genes: FUT9

49. MAR08327, EC 2.4.99.-
   CMP-N-acetylneuraminate + sialyl-3-paragloboside → 3,8-LD1 + CMP + H+  (Golgi apparatus)
   Genes: ST8SIA5

Genes: FUT1, FUT2, ABO, FUT5, FUT6, FUT3, B3GNT5, B3GALT5, B3GNT3, B3GNT2, FUT9, GCNT2, ST3GAL4, ST3GAL3, ST3GAL6, ST8SIA5